Sulfur cycle - Bacillus amyloliquefaciens TA208
KEGG pathway baz01320
Organism: Bacillus amyloliquefaciens TA208 (Prokaryotes > Bacteria > Bacilli > Bacillus)
Projected from a reference pathway through KEGG orthologs, so not all of it need apply to this organism.
Class: Pathway map

Sulfur is one of the six most common chemical elements CHNOPS that constitute living organisms. This map shows a biogeochemical cycle of sulfur compounds and how different microorganisms are responsible for chemical transformations under different environments including atmospheric, hydrospheric and lithospheric environments. Details of chemical reactions and responsible enzymes are shown in map00920 for Sulfur metabolism. Here chemical transformations are represented by KEGG modules, including sulfur reduction from elemental sulfur to hydrogen sulfide by sulfur-reducing bacteria and archaea, sulfide oxidation from hydrogen sulfide to elemental sulfur by sulfur-oxidizing phototrophs, sulfur oxidataion from thiosulfate to sulfate by sulfur-oxidizing chemotrophs, dissimilatory sulfate reduction by sulfate-reducing bacteria and archaea, and assimilatory sulfate reduction by both prokaryotes and eukaryotes excluding animals.

## Assimilatory sulfate reduction, sulfate => H2S (module M00176, complete in this genome)
(1) Sulfate => Adenylyl sulfate. ATP + Sulfate <=> Diphosphate + Adenylyl sulfate (R00529, EC 2.7.7.4). Catalysed by sulfate adenylyltransferase: sat (BAMTA208_09355).
(2) Adenylyl sulfate => 3'-Phosphoadenylyl sulfate. ATP + Adenylyl sulfate <=> ADP + 3'-Phosphoadenylyl sulfate (R00509, EC 2.7.1.25). Catalysed by adenylylsulfate kinase: cysC (BAMTA208_09350).
(3) 3'-Phosphoadenylyl sulfate => Sulfite. Thioredoxin + 3'-Phosphoadenylyl sulfate <=> Thioredoxin disulfide + Sulfite + Adenosine 3',5'-bisphosphate (R02021, EC 1.8.4.8). Catalysed by phosphoadenosine phosphosulfate reductase: cysH (BAMTA208_09365).
(4) Sulfite => Hydrogen sulfide. Hydrogen sulfide + 3 NADP+ + 3 H2O <=> Sulfite + 3 NADPH + 3 H+ (R00858, EC 1.8.1.2). Catalysed by sulfite reductase (NADPH) flavoprotein alpha-component: cysJ (BAMTA208_16950); sulfite reductase (NADPH) hemoprotein beta-component: cysI (BAMTA208_16945).

## Further reactions
- Hydrogen sulfide => L-Cysteine. O-Acetyl-L-serine + Hydrogen sulfide <=> L-Cysteine + Acetate (R00897, EC 2.5.1.47). Catalysed by cysteine synthase: cysK (BAMTA208_00370), ytkP (BAMTA208_14735).

## Modules complete in this genome
- Cysteine biosynthesis, serine => cysteine (M00021)
- Assimilatory sulfate reduction, sulfate => H2S (M00176)
